EMBL GEMs Centipeda periodontii DSM 2778: Transport, Inner Membrane
Organism: Centipeda periodontii DSM 2778
90 reactions and 39 genes.
The model file names no subsystems; reactions are grouped by the subsystem or pathway that their identifiers have in BiGG, VMH, KEGG or MetaCyc, so a group may be only a fragment of its pathway.

1. 1,2 diacylglycerol transport via flipping (periplasm to cytoplasm, n-C14:1)
   1,2-Diacyl-sn-glycerol (ditetradec-7-enoyl, n-C14:1) [periplasm] => 1,2-Diacyl-sn-glycerol (ditetradec-7-enoyl, n-C14:1) [cytosol]

2. 1,2 diacylglycerol transport via flipping (periplasm to cytoplasm, n-C16:1)
   1,2-Diacyl-sn-glycerol (dihexadec-9-enoyl, n-C16:1) [periplasm] => 1,2-Diacyl-sn-glycerol (dihexadec-9-enoyl, n-C16:1) [cytosol]

3. 1,2 diacylglycerol transport via flipping (periplasm to cytoplasm, n-C18:1)
   1,2-Diacyl-sn-glycerol (dioctadec-11-enoyl, n-C18:1) [periplasm] => 1,2-Diacyl-sn-glycerol (dioctadec-11-enoyl, n-C18:1) [cytosol]

4. 2-Acyl-sn-glycero-3-phosphatidate (n-C12:0) transporter via facilitated diffusion (periplasm)
   2-dodecanoyl-sn-glycerol 3-phosphate [periplasm] => 2-dodecanoyl-sn-glycerol 3-phosphate [cytosol]

5. 2-Acyl-sn-glycero-3-phosphatidate (n-C14:0) transporter via facilitated diffusion (periplasm)
   2-tetradecanoyl-sn-glycerol 3-phosphate [periplasm] => 2-tetradecanoyl-sn-glycerol 3-phosphate [cytosol]

6. 2-Acyl-sn-glycero-3-phosphatidate (n-C16:0) transporter via facilitated diffusion (periplasm)
   2-hexadecanoyl-sn-glycerol 3-phosphate [periplasm] => 2-hexadecanoyl-sn-glycerol 3-phosphate [cytosol]

7. 2-Acyl-sn-glycero-3-phosphoethanolamine (n-C14:1) transporter via facilitated diffusion (periplasm)
   2-Acyl-sn-glycero-3-phosphoethanolamine (n-C14:1) [periplasm] => 2-Acyl-sn-glycero-3-phosphoethanolamine (n-C14:1) [cytosol]

8. 2-Acyl-sn-glycero-3-phosphoglycerol (n-C14:1) transporter via facilitated diffusion (periplasm)
   2-Acyl-sn-glycero-3-phosphoglycerol (n-C14:1) [periplasm] => 2-Acyl-sn-glycero-3-phosphoglycerol (n-C14:1) [cytosol]

9. 2-Acyl-sn-glycero-3-phosphoglycerol (n-C18:0) transporter via facilitated diffusion (periplasm)
   2-Acyl-sn-glycero-3-phosphoglycerol (n-C18:0) [periplasm] => 2-Acyl-sn-glycero-3-phosphoglycerol (n-C18:0) [cytosol]

10. 2DHGLCNkt tpp
   H+ [periplasm] + 2-Dehydro-D-gluconate [periplasm] => H+ [cytosol] + 2-Dehydro-D-gluconate [cytosol]

11. 4-hydroxybenzoaldehyde transport in via proton symport  (periplasm)
   H+ [periplasm] + 4-Hydroxybenzaldehyde [periplasm] => H+ [cytosol] + 4-Hydroxybenzaldehyde [cytosol]

12. 4 hydroxyphenylacetate transport in via proton symport periplasm
   H+ [periplasm] + 4-Hydroxyphenylacetate [periplasm] => H+ [cytosol] + 4-Hydroxyphenylacetate [cytosol]
   Genes: WP_006306298.1

13. Adenine transport via proton symport (reversible) (periplasm)
   Adenine [periplasm] + H+ [periplasm] <=> Adenine [cytosol] + H+ [cytosol]
   Genes: WP_006307241.1

14. D-alanyl-D-alanine (DalaDala) transport via ABC system (periplasm)
   ATP [cytosol] + H2O [cytosol] + D-Alanyl-D-alanine [periplasm] => ADP [cytosol] + D-Alanyl-D-alanine [cytosol] + H+ [cytosol] + Phosphate [cytosol]

15. Arsenite transporter via sodium antiport (periplasm)
   Arsenite [cytosol] + Sodium [periplasm] => Sodium [cytosol] + Arsenite [periplasm]
   Genes: WP_006306807.1

16. L-asparate transport via proton symport (3 H) (periplasm)
   L-Aspartate [periplasm] + 3 H+ [periplasm] => L-Aspartate [cytosol] + 3 H+ [cytosol]
   Genes: WP_006307470.1 or WP_006307778.1

17. Benzaldehyde transport in via proton symport (periplasm)
   H+ [periplasm] + Benzaldehyde [periplasm] => H+ [cytosol] + Benzaldehyde [cytosol]

18. Benzoate transport in via proton symport (periplasm)
   H+ [periplasm] + Benzoate [periplasm] => H+ [cytosol] + Benzoate [cytosol]
   Genes: WP_006307731.1

19. Calcium transport via ABC system (periplasm), EC 3.6.3.8
   ATP [cytosol] + H2O [cytosol] + Calcium [periplasm] => ADP [cytosol] + Calcium [cytosol] + H+ [cytosol] + Phosphate [cytosol]
   Genes: WP_006305462.1

20. CO2 transporter via diffusion (periplasm)
   CO2 [periplasm] <=> CO2 [cytosol]
   Genes: none (spontaneous)

21. Copper transport via ABC system (periplasm), EC 3.6.3.4
   ATP [cytosol] + H2O [cytosol] + Cu2+ [periplasm] => ADP [cytosol] + Cu2+ [cytosol] + H+ [cytosol] + Phosphate [cytosol]
   Genes: WP_006305973.1

22. L-cysteine uptake via ABC system (periplasm), EC 3.6.3.21
   ATP [cytosol] + H2O [cytosol] + L-Cysteine [periplasm] => ADP [cytosol] + L-Cysteine [cytosol] + H+ [cytosol] + Phosphate [cytosol]
   Genes: WP_006306952.1 and WP_006307279.1 and WP_040395071.1

23. D-arabinose transport via proton antiport (periplasm)
   H+ [periplasm] + D Arabinose [cytosol] => H+ [cytosol] + D Arabinose [periplasm]
   Genes: WP_006305304.1 or WP_006305840.1

24. Enterochelin transport (secretion)
   Enterochelin [cytosol] + H+ [periplasm] => H+ [cytosol] + Enterochelin [periplasm]

25. Fumarate transport via proton symport (3 H) (periplasm)
   Fumarate [periplasm] + 3 H+ [periplasm] => Fumarate [cytosol] + 3 H+ [cytosol]
   Genes: WP_006307470.1 or WP_006307778.1 or WP_040395299.1

26. Succinate:fumarate antiporter (periplasm)
   Succinate [cytosol] + Fumarate [periplasm] <=> Fumarate [cytosol] + Succinate [periplasm]
   Genes: WP_006307470.1 or WP_006307778.1 or WP_040395299.1

27. Succintate transport via proton symport (3 H) (periplasm)
   3 H+ [periplasm] + Succinate [periplasm] => 3 H+ [cytosol] + Succinate [cytosol]
   Genes: WP_006307470.1 or WP_006307778.1

28. Citrate transport via succinate antiport (periplasm)
   Succinate [cytosol] + Citrate [periplasm] => Citrate [cytosol] + Succinate [periplasm]
   Genes: WP_006305235.1

29. L-galactonate transport via proton symport (periplasm)
   L-Galactonate [periplasm] + H+ [periplasm] => L-Galactonate [cytosol] + H+ [cytosol]

30. D-gluconate transport via proton symport, reversible (periplasm)
   D-Gluconate [periplasm] + H+ [periplasm] <=> D-Gluconate [cytosol] + H+ [cytosol]
   Genes: WP_006304932.1 or WP_006304991.1

31. Glycerol transport via channel (periplasm)
   Glycerol [cytosol] <=> Glycerol [periplasm]
   Genes: none (spontaneous)

32. Reduced glutathione via ABC system (periplasm)
   ATP [cytosol] + H2O [cytosol] + Reduced glutathione [periplasm] => ADP [cytosol] + Reduced glutathione [cytosol] + H+ [cytosol] + Phosphate [cytosol]
   Genes: WP_006305927.1 and WP_006306360.1 and WP_006306363.1 and WP_040394212.1

33. Guanine transport in via proton symport (periplasm)
   Guanine [periplasm] + H+ [periplasm] => Guanine [cytosol] + H+ [cytosol]
   Genes: WP_006305314.1

34. H2O transport via diffusion (periplasm)
   H2O [periplasm] <=> H2O [cytosol]
   Genes: none (spontaneous)

35. H2s transport (periplasm)
   Hydrogen sulfide [cytosol] => Hydrogen sulfide [periplasm]
   Genes: none (spontaneous)

36. Hydrogen transport diffusion (periplasm)
   H2 [periplasm] <=> H2 [cytosol]
   Genes: none (spontaneous)

37. L-histidine reversible transport via proton symport (periplasm)
   H+ [periplasm] + L-Histidine [periplasm] <=> H+ [cytosol] + L-Histidine [cytosol]
   Genes: WP_006305772.1

38. Hypoxanthine transport in via proton symport (periplasm)
   H+ [periplasm] + Hypoxanthine [periplasm] => H+ [cytosol] + Hypoxanthine [cytosol]
   Genes: WP_006305314.1

39. Indole transport via proton symport, irreversible (periplasm)
   H+ [cytosol] + Indole [cytosol] => H+ [periplasm] + Indole [periplasm]
   Genes: WP_040394689.1

40. KDO(2)-lipid IV A transport via ABC system (periplasm)
   ATP [cytosol] + H2O [cytosol] + KDO(2)-lipid IV(A) [cytosol] => ADP [cytosol] + H+ [cytosol] + Phosphate [cytosol] + KDO(2)-lipid IV(A) [periplasm]
   Genes: WP_006307611.1 or WP_040394914.1

41. Malate transport via proton symport (3 H) (periplasm)
   3 H+ [periplasm] + L-Malate [periplasm] => 3 H+ [cytosol] + L-Malate [cytosol]
   Genes: WP_006307470.1 or WP_006307778.1

42. Methanol reversible transport via diffusion (periplasm)
   Methanol [periplasm] <=> Methanol [cytosol]
   Genes: none (spontaneous)

43. Oxalate:Formate antiporter (periplasm)
   Formate [cytosol] + Oxalate [periplasm] <=> Oxalate [cytosol] + Formate [periplasm]

44. Phosphatidate transport via ABC system (n-C12:0, periplasm)
   ATP [cytosol] + H2O [cytosol] + 1,2-didodecanoyl-sn-glycerol 3-phosphate [cytosol] => ADP [cytosol] + H+ [cytosol] + Phosphate [cytosol] + 1,2-didodecanoyl-sn-glycerol 3-phosphate [periplasm]
   Genes: WP_006307611.1 or WP_040394914.1

45. Phosphatidate transport via ABC system (n-C14:0, periplasm)
   ATP [cytosol] + H2O [cytosol] + 1,2-ditetradecanoyl-sn-glycerol 3-phosphate [cytosol] => ADP [cytosol] + H+ [cytosol] + Phosphate [cytosol] + 1,2-ditetradecanoyl-sn-glycerol 3-phosphate [periplasm]
   Genes: WP_006307611.1 or WP_040394914.1

46. Phosphatidate transport via ABC system (n-C16:0, periplasm)
   ATP [cytosol] + H2O [cytosol] + 1,2-dihexadecanoyl-sn-glycerol 3-phosphate [cytosol] => ADP [cytosol] + H+ [cytosol] + Phosphate [cytosol] + 1,2-dihexadecanoyl-sn-glycerol 3-phosphate [periplasm]
   Genes: WP_006307611.1 or WP_040394914.1

47. Phosphatidate transport via ABC system (n-C16:1, periplasm)
   ATP [cytosol] + H2O [cytosol] + 1,2-dihexadec-9-enoyl-sn-glycerol 3-phosphate [cytosol] => ADP [cytosol] + H+ [cytosol] + Phosphate [cytosol] + 1,2-dihexadec-9-enoyl-sn-glycerol 3-phosphate [periplasm]
   Genes: WP_006307611.1 or WP_040394914.1

48. Phosphatidate transport via ABC system (n-C18:1, periplasm)
   ATP [cytosol] + H2O [cytosol] + 1,2-dioctadec-11-enoyl-sn-glycerol 3-phosphate [cytosol] => ADP [cytosol] + H+ [cytosol] + Phosphate [cytosol] + 1,2-dioctadec-11-enoyl-sn-glycerol 3-phosphate [periplasm]
   Genes: WP_006307611.1 or WP_040394914.1

49. Phenylacetic acid transport via sodium symport MSF
   Sodium [periplasm] + Phenylacetic acid [periplasm] <=> Sodium [cytosol] + Phenylacetic acid [cytosol]

50. Phosphatidylethanolamine transport via ABC system (n-C12:0, periplasm)
   ATP [cytosol] + H2O [cytosol] + Phosphatidylethanolamine (didodecanoyl, n-C12:0) [cytosol] => ADP [cytosol] + H+ [cytosol] + Phosphate [cytosol] + Phosphatidylethanolamine (didodecanoyl, n-C12:0) [periplasm]
   Genes: WP_006307611.1 or WP_040394914.1

51. Phosphatidylethanolamine transport via ABC system (n-C14:0, periplasm)
   ATP [cytosol] + H2O [cytosol] + Phosphatidylethanolamine (ditetradecanoyl, n-C14:0) [cytosol] => ADP [cytosol] + H+ [cytosol] + Phosphate [cytosol] + Phosphatidylethanolamine (ditetradecanoyl, n-C14:0) [periplasm]
   Genes: WP_006307611.1 or WP_040394914.1

52. Phosphatidylethanolamine transport via ABC system (n-C14:1, periplasm)
   ATP [cytosol] + H2O [cytosol] + Phosphatidylethanolamine (ditetradec-7-enoyl, n-C14:1) [cytosol] => ADP [cytosol] + H+ [cytosol] + Phosphate [cytosol] + Phosphatidylethanolamine (ditetradec-7-enoyl, n-C14:1) [periplasm]
   Genes: WP_006307611.1 or WP_040394914.1

53. Phosphatidylethanolamine transport via ABC system (n-C16:0, periplasm)
   ATP [cytosol] + H2O [cytosol] + Phosphatidylethanolamine (dihexadecanoyl, n-C16:0) [cytosol] => ADP [cytosol] + H+ [cytosol] + Phosphate [cytosol] + Phosphatidylethanolamine (dihexadecanoyl, n-C16:0) [periplasm]
   Genes: WP_006307611.1 or WP_040394914.1

54. Phosphatidylethanolamine transport via ABC system (n-C16:1, periplasm)
   ATP [cytosol] + H2O [cytosol] + Phosphatidylethanolamine (dihexadec-9enoyl, n-C16:1) [cytosol] => ADP [cytosol] + H+ [cytosol] + Phosphate [cytosol] + Phosphatidylethanolamine (dihexadec-9enoyl, n-C16:1) [periplasm]
   Genes: WP_006307611.1 or WP_040394914.1

55. Phosphatidylethanolamine transport via ABC system (n-C18:0, periplasm)
   ATP [cytosol] + H2O [cytosol] + Phosphatidylethanolamine (dioctadecanoyl, n-C18:0) [cytosol] => ADP [cytosol] + H+ [cytosol] + Phosphate [cytosol] + Phosphatidylethanolamine (dioctadecanoyl, n-C18:0) [periplasm]
   Genes: WP_006307611.1 or WP_040394914.1

56. Phosphatidylethanolamine transport via ABC system (n-C18:1, periplasm)
   ATP [cytosol] + H2O [cytosol] + Phosphatidylethanolamine (dioctadec-11-enoyl, n-C18:1) [cytosol] => ADP [cytosol] + H+ [cytosol] + Phosphate [cytosol] + Phosphatidylethanolamine (dioctadec-11-enoyl, n-C18:1) [periplasm]
   Genes: WP_006307611.1 or WP_040394914.1

57. Phosphatidylglycerol transport via ABC system (n-C14:1, periplasm)
   ATP [cytosol] + H2O [cytosol] + Phosphatidylglycerol (ditetradec-7-enoyl, n-C14:1) [cytosol] => ADP [cytosol] + H+ [cytosol] + Phosphate [cytosol] + Phosphatidylglycerol (ditetradec-7-enoyl, n-C14:1) [periplasm]
   Genes: WP_006307611.1 or WP_040394914.1

58. Phosphatidylglycerol transport via ABC system (n-C16:1, periplasm)
   ATP [cytosol] + H2O [cytosol] + Phosphatidylglycerol (dihexadec-9-enoyl, n-C16:1) [cytosol] => ADP [cytosol] + H+ [cytosol] + Phosphate [cytosol] + Phosphatidylglycerol (dihexadec-9-enoyl, n-C16:1) [periplasm]
   Genes: WP_006307611.1 or WP_040394914.1

59. Phosphatidylglycerol transport via ABC system (n-C18:0, periplasm)
   ATP [cytosol] + H2O [cytosol] + Phosphatidylglycerol (dioctadecanoyl, n-C18:0) [cytosol] => ADP [cytosol] + H+ [cytosol] + Phosphate [cytosol] + Phosphatidylglycerol (dioctadecanoyl, n-C18:0) [periplasm]
   Genes: WP_006307611.1 or WP_040394914.1

60. Phosphatidylglycerol transport via ABC system (n-C18:1, periplasm)
   ATP [cytosol] + H2O [cytosol] + Phosphatidylglycerol (dioctadec-11-enoyl, n-C18:1) [cytosol] => ADP [cytosol] + H+ [cytosol] + Phosphate [cytosol] + Phosphatidylglycerol (dioctadec-11-enoyl, n-C18:1) [periplasm]
   Genes: WP_006307611.1 or WP_040394914.1

61. Phosphatidylglycerophosphate transport via ABC system (n-C14:1, periplasm)
   ATP [cytosol] + H2O [cytosol] + Phosphatidylglycerophosphate (ditetradec-7-enoyl, n-C14:1) [cytosol] => ADP [cytosol] + H+ [cytosol] + Phosphate [cytosol] + Phosphatidylglycerophosphate (ditetradec-7-enoyl, n-C14:1) [periplasm]
   Genes: WP_006307611.1 or WP_040394914.1

62. Phosphatidylglycerophosphate transport via ABC system (n-C16:1, periplasm)
   ATP [cytosol] + H2O [cytosol] + Phosphatidylglycerophosphate (dihexadec-9-enoyl, n-C16:1) [cytosol] => ADP [cytosol] + H+ [cytosol] + Phosphate [cytosol] + Phosphatidylglycerophosphate (dihexadec-9-enoyl, n-C16:1) [periplasm]
   Genes: WP_006307611.1 or WP_040394914.1

63. Phosphatidylglycerophosphate transport via ABC system (n-C18:0, periplasm)
   ATP [cytosol] + H2O [cytosol] + Phosphatidylglycerophosphate (dioctadecanoyl, n-C18:0) [cytosol] => ADP [cytosol] + H+ [cytosol] + Phosphate [cytosol] + Phosphatidylglycerophosphate (dioctadecanoyl, n-C18:0) [periplasm]
   Genes: WP_006307611.1 or WP_040394914.1

64. Phosphatidylglycerophosphate transport via ABC system (n-C18:1, periplasm)
   ATP [cytosol] + H2O [cytosol] + Phosphatidylglycerophosphate (dioctadec-11-enoyl, n-C18:1) [cytosol] => ADP [cytosol] + H+ [cytosol] + Phosphate [cytosol] + Phosphatidylglycerophosphate (dioctadec-11-enoyl, n-C18:1) [periplasm]
   Genes: WP_006307611.1 or WP_040394914.1

65. Protoheme transport via ABC system (periplasm), EC 3.6.3.41
   ATP [cytosol] + H2O [cytosol] + Protoheme [cytosol] => ADP [cytosol] + H+ [cytosol] + Phosphate [cytosol] + Protoheme [periplasm]
   Genes: WP_006306141.1 and WP_006306142.1 and WP_006306144.1

66. L-phenylalanine reversible transport via proton symport (periplasm)
   H+ [periplasm] + L-Phenylalanine [periplasm] <=> H+ [cytosol] + L-Phenylalanine [cytosol]
   Genes: WP_006305772.1

67. Pantothenate sodium symporter (periplasm)
   Sodium [periplasm] + (R)-Pantothenate [periplasm] => Sodium [cytosol] + (R)-Pantothenate [cytosol]
   Genes: WP_006305214.1

68. Na+/Propionate symporter (periplasm)
   Sodium [periplasm] + Propionate (n-C3:0) [periplasm] => Sodium [cytosol] + Propionate (n-C3:0) [cytosol]
   Genes: WP_006307212.1

69. Na+/Proline-L symporter (periplasm)
   Sodium [periplasm] + L-Proline [periplasm] => Sodium [cytosol] + L-Proline [cytosol]
   Genes: WP_006307212.1

70. Putrescine transport via ABC system (periplasm), EC 3.6.3.31
   ATP [cytosol] + H2O [cytosol] + Putrescine [periplasm] => ADP [cytosol] + H+ [cytosol] + Phosphate [cytosol] + Putrescine [cytosol]
   Genes: WP_006306195.1

71. L-serine reversible transport via proton symport (periplasm)
   H+ [periplasm] + L-Serine [periplasm] <=> H+ [cytosol] + L-Serine [cytosol]

72. L-serine via sodium symport (periplasm)
   Sodium [periplasm] + L-Serine [periplasm] => Sodium [cytosol] + L-Serine [cytosol]
   Genes: WP_040394173.1

73. Sucrose transport via PEP:Pyr  (periplasm)
   Phosphoenolpyruvate [cytosol] + Sucrose [periplasm] => Pyruvate [cytosol] + Sucrose 6-phosphate [cytosol]
   Genes: WP_006307266.1

74. D Tartrate facilitated transport periplasm
   D-tartrate [periplasm] <=> D-tartrate [cytosol]

75. D-tartrate transport via proton symport (3 H) (periplasm)
   3 H+ [periplasm] + D-tartrate [periplasm] => 3 H+ [cytosol] + D-tartrate [cytosol]
   Genes: WP_006307470.1

76. Trehalose transport via PEP:Pyr PTS (periplasm), EC 2.7.1.69
   Phosphoenolpyruvate [cytosol] + Trehalose [periplasm] => Pyruvate [cytosol] + Alpha,alpha'-Trehalose 6-phosphate [cytosol]
   Genes: WP_006306796.1

77. L-tryptophan reversible transport via proton symport (periplasm)
   H+ [periplasm] + L-Tryptophan [periplasm] <=> H+ [cytosol] + L-Tryptophan [cytosol]
   Genes: WP_006305772.1

78. L-tyrosine reversible transport via proton symport (periplasm)
   H+ [periplasm] + L-Tyrosine [periplasm] <=> H+ [cytosol] + L-Tyrosine [cytosol]
   Genes: WP_006305772.1

79. Uracil transport in via proton symport (periplasm)
   H+ [periplasm] + Uracil [periplasm] => H+ [cytosol] + Uracil [cytosol]
   Genes: WP_006307223.1

80. L-xylulose transport in via proton symport (periplasm)
   H+ [periplasm] + L-Xylulose [periplasm] => H+ [cytosol] + L-Xylulose [cytosol]

81. L-arabinose transport via proton symport (periplasm)
   L-Arabinose [periplasm] + H+ [periplasm] <=> L-Arabinose [cytosol] + H+ [cytosol]

82. L-arabinose transport via proton antiport (periplasm)
   L-Arabinose [cytosol] + H+ [periplasm] => H+ [cytosol] + L-Arabinose [periplasm]
   Genes: WP_006305304.1

83. Arsenate reversible transport via symport (periplasm)
   H+ [periplasm] + Arsenate [periplasm] <=> Arsenate [cytosol] + H+ [cytosol]
   Genes: WP_006306358.1

84. Arsenate transporter via sodium antiport (periplasm)
   Arsenate [cytosol] + Sodium [periplasm] => Sodium [cytosol] + Arsenate [periplasm]
   Genes: WP_006306807.1

85. Lactose transport via proton aniport (periplasm)
   Lactose [cytosol] + H+ [periplasm] => H+ [cytosol] + Lactose [periplasm]
   Genes: WP_006305304.1

86. Lactose transport via proton symport (periplasm)
   H+ [periplasm] + Lactose [periplasm] <=> H+ [cytosol] + Lactose [cytosol]

87. Melibiose transport in via symport (periplasm)
   H+ [periplasm] + Melibiose [periplasm] => H+ [cytosol] + Melibiose [cytosol]
   Genes: WP_006305824.1

88. Melibiose transport in via antiport (periplasm)
   Melibiose [cytosol] + H+ [periplasm] => H+ [cytosol] + Melibiose [periplasm]
   Genes: WP_006305304.1

89. L-threonine efflux transport via proton antiport (periplasm)
   L-Threonine [cytosol] + H+ [periplasm] => H+ [cytosol] + L-Threonine [periplasm]
   Genes: WP_006306951.1

90. L-threonine  via sodium symport (periplasm)
   Sodium [periplasm] + L-Threonine [periplasm] => Sodium [cytosol] + L-Threonine [cytosol]
   Genes: WP_040394173.1

Genes: WP_006306298.1, WP_006307241.1, WP_006305304.1, WP_006306807.1, WP_006306358.1, WP_006307470.1, WP_006307778.1, WP_006307731.1, WP_006305462.1, WP_006305235.1, WP_006305973.1, WP_006306952.1, WP_006307279.1, WP_040395071.1, WP_006305840.1, WP_040395299.1, WP_006304932.1, WP_006304991.1, WP_006305927.1, WP_006306360.1, WP_006306363.1, WP_040394212.1, WP_006305314.1, WP_006305772.1, WP_040394689.1, WP_006307611.1, WP_040394914.1, WP_006305824.1, WP_006306141.1, WP_006306142.1, WP_006306144.1, WP_006305214.1, WP_006307212.1, WP_006306195.1, WP_040394173.1, WP_006307266.1, WP_006306951.1, WP_006306796.1, WP_006307223.1